One subsystem of GCA_051201525.1 (dienerlab/2026_strain_course), a genome-scale metabolic model of an organism or community that the file does not name: 6 reactions and 1 gene.

1. alanine racemase, EC 5.1.1.10, 5.1.1.1
   L-Alanine <-> D-Alanine  (cytosol)
   Genes: CP170812_1_612

2. glutamine racemase, EC 5.1.1.10, 5.1.1.1
   L-Glutamine <-> D-Glutamine  (cytosol)
   Genes: CP170812_1_612

3. serine racemase, EC 5.1.1.10, 5.1.1.1
   L-Serine <-> D-Serine  (cytosol)
   Genes: CP170812_1_612

4. ornithine racemase, EC 5.1.1.10, 5.1.1.1
   Ornithine <-> D-Ornithine  (cytosol)
   Genes: CP170812_1_612

5. 2-Amino-3-mercaptopropionic acid racemase, EC 5.1.1.10, 5.1.1.1
   L-Cysteine <-> D-Cysteine  (cytosol)
   Genes: CP170812_1_612

6. amino-acid racemase, EC 5.1.1.10, 5.1.1.1
   L-Amino acid <-> D-Amino acid  (cytosol)
   Genes: CP170812_1_612

Subsystem: L-alanine degradation I